One subsystem of iCEM (opencobra/cobratoolbox), a genome-scale metabolic model of Homo sapiens: 22 reactions and 10 genes.

- H+ + S-Adenosyl-L-methionine => CO2 + S-Adenosylmethioninamine in the cytosol. Adenosylmethionine decarboxylase (EC 4.1.1.50), encoded by AMD1.
- L-Glutamate 5-semialdehyde <=> H+ + H2O + 1-Pyrroline-5-carboxylate in the mitochondrion. L glutamate 5 semialdehyde dehydratase  reversible  mitochondrial, no gene assigned.
- 2 H+ + NADPH + 1-Pyrroline-5-carboxylate => NADP+ + L-proline in the mitochondrion. Pyrroline-5-carboxylate reductase, mitochondria (EC 1.5.1.2), encoded by (PYCR1) or (PYCR1).
- NAD+ + L-proline => 2 H+ + NADH + 1-Pyrroline-5-carboxylate in the mitochondrion. Proline oxidase  NAD   mitochondrial (EC 1.5.1.2, 1.5.99.8), encoded by PRODH.
- 2 H+ + NADH + 1-Pyrroline-5-carboxylate => NAD+ + L-proline in the mitochondrion. Pyrroline-5-carboxylate reductase (m) (EC 1.5.1.2, 1.5.99.8), encoded by (PYCR1) or (PYCR1).
- FAD + L-proline => H+ + FADH2 + 1-Pyrroline-5-carboxylate in the mitochondrion. Proline dehydrogenase (m) (EC 1.5.-.-, 1.5.99.8), encoded by PRODH.
- NAD+ + trans-4-hydroxy-L-proline => 2 H+ + NADH + L-1-Pyrroline-3-hydroxy-5-carboxylate in the mitochondrion. L hydroxyproline dehydrogenase  NAD   mitochondrial (EC 1.5.1.12, 1.5.1.2), encoded by (ALDH4A1) or (ALDH4A1).
- 2 H2O + NAD+ + L-1-Pyrroline-3-hydroxy-5-carboxylate => H+ + NADH + L-erythro-4-Hydroxyglutamate in the mitochondrion. L 1 pyrroline 3 hydroxy 5 carboxylate dehydrogenase (EC 1.2.1.88, 1.5.1, 1.5.1.12), encoded by (ALDH4A1) or (ALDH4A1).
- L-erythro-4-Hydroxyglutamate + Oxaloacetate => L-aspartate(1-) + 4-Hydroxy-2-oxoglutarate in the mitochondrion. L-erythro-4-Hydroxyglutamate:2-oxoglutarate aminotransferase 2, mitochondrial, encoded by GOT2.
- 4-Hydroxy-2-oxoglutarate <=> pyruvate + Glyoxylate in the mitochondrion. 2-dehydro-3-deoxy-phosphogluconate aldolase, mitochondrial (EC 4.1.3.16, 4.1.3.42), no gene assigned.
- 2-Oxoglutarate + L-erythro-4-Hydroxyglutamate => L-glutamate(1-) + 4-Hydroxy-2-oxoglutarate in the mitochondrion. L erythro 4 Hydroxyglutamate2 oxoglutarate aminotransferase  mitochondrial (EC 2.6.1.23), encoded by GOT2.
- H+ + H2O + L-1-Pyrroline-3-hydroxy-5-carboxylate <=> L-4-hydroxyglutamic semialdehyde in the mitochondrion. L 1 Pyrroline 3 hydroxy 5 carboxylate spontaneous conversion to L 4 Hydroxyglutamate semialdehyde  mitochondrial, no gene assigned.
- H2O + NAD+ + L-4-hydroxyglutamic semialdehyde => 2 H+ + NADH + L-erythro-4-Hydroxyglutamate in the mitochondrion. L 4 hydroxyglutamate semialdehyde dehydrogenase  mitochondrial (EC 1.2.1, 1.2.1.88), encoded by (ALDH4A1) or (ALDH4A1).
- phosphate + 5-Methylthioadenosine => Adenine + 5-Methylthio-5-deoxy-D-ribose 1-phosphate in the cytosol. 5  methylthioadenosine phosphorylase (EC 2.4.2.28), encoded by MTAP.
- 5-Methylthio-5-deoxy-D-ribose 1-phosphate <=> 5-Methylthio-5-deoxy-D-ribulose 1-phosphate in the cytosol. 5-methylthioribose-1-phosphate isomerase (EC 5.3.1.23), no gene assigned.
- 5-Methylthio-5-deoxy-D-ribulose 1-phosphate => H2O + 2,3-diketo-5-methylthio-1-phosphopentane in the cytosol. 5-Methylthio-5-deoxy-D-ribulose 1-phosphate dehydratase (EC 4.2.1.109), no gene assigned.
- H2O + O2 + 2,3-diketo-5-methylthio-1-phosphopentane => 2 H+ + phosphate + Formate + 2-keto-4-methylthiobutyrate in the cytosol. 2,3-diketo-5-methylthio-1-phosphopentane degradation reaction, no gene assigned.
- 2 H+ + L-glutamine + 2-keto-4-methylthiobutyrate => L-glutamate(1-) + L-methionine in the cytosol. 2-keto-4-methylthiobutyrate transamination, no gene assigned.
- L-glutamate(1-) + 2-keto-4-methylthiobutyrate => 2-Oxoglutarate + L-methionine in the cytosol. 2-keto-4-methylthiobutyrate transamination (EC 2.6.1.5, 2.6.1.57), no gene assigned.
- NAD+ + L-proline => 2 H+ + NADH + 1-Pyrroline-5-carboxylate in the cytosol. Proline oxidase  L proline  NAD (EC 1.5.1.2, 1.5.99.8), encoded by PRODH2.
- L-proline + FAD => H+ + FADH2 + 1-Pyrroline-5-carboxylate in the cytosol. Proline dehydrogenase (EC 1.5.-.-, 1.5.99.8), encoded by PRODH2.
- H2O + O2 + Putrescine => Hydrogen peroxide + Ammonium + 4-Aminobutanal in the cytosol. Putrescine:oxygen oxidoreductase (deaminating) (EC 1.4.3.10, 1.4.3.22, 1.4.3.6), encoded by (AOC1) or (AOC2) or (AOC3) or (AOC2).

Genes: ALDH4A1, AMD1, GOT2, MTAP, PYCR1, PRODH2, PRODH, AOC1, AOC2, AOC3

Subsystem: Arginine and Proline Metabolism